One subsystem of MegaModel for ASV00125;seqs=240088;samples=1074 from 3 members (ModelSEED/MicrobiomeNotebooks), a genome-scale metabolic model of an organism or community that the file does not name: 11 reactions and 14 genes.
The model file names no subsystems; reactions are grouped by the subsystem or pathway that their identifiers have in BiGG, VMH, KEGG or MetaCyc, so a group may be only a fragment of its pathway.

1. Aminobutyraldehyde Dehydrogenase, EC 1.2.1.-, 1.2.1.19, 1.2.1.3
   4-Aminobutanal + H2O + NAD+ → 4-Aminobutanoate + 2 H+ + NADH  (cytosol)
   Genes: ASJ35_RS12645 or ASJ35_RS16695

2. Argininosuccinate Synthase, EC 6.3.4.5
   L-citrulline + L-aspartate + ATP → AMP + N(omega)-(L-Arginino)succinate + H+ + Diphosphate  (cytosol)
   Genes: ASJ35_RS11100

3. Argininosuccinate Lyase, EC 4.3.2.1
   N(omega)-(L-Arginino)succinate ⇌ L-arginine + Fumarate  (cytosol)
   Genes: ASJ35_RS11125

4. Carbamoyl-Phosphate Synthase (Glutamine-Hydrolysing), EC 6.3.5.5
   2 ATP + L-glutamine + H2O + Bicarbonate → 2 ADP + Carbamoyl phosphate + L-glutamate + 2 H+ + phosphate  (cytosol)
   Genes: ASJ35_RS08440 and ASJ35_RS08435

5. glutamate 5-kinase, EC 2.7.2.11
   ATP + L-glutamate → ADP + L-Glutamate 5-phosphate  (cytosol)
   Genes: TQ39_RS07065

6. Glutamate-5-semialdehyde dehydrogenase, reversible, EC 1.2.1.41
   L-Glutamate 5-phosphate + H+ + NADPH ⇌ L-Glutamate 5-semialdehyde + NADP+ + phosphate  (cytosol)
   Genes: ASJ35_RS03360

7. L-Glutamate 5-Semialdehyde Dehydratase (Spontaneous)
   L-Glutamate 5-semialdehyde → 1-Pyrroline-5-carboxylate + H2O + H+  (cytosol)

8. L-ProlineNADP+ 5-oxidoreductase, EC 1.5.1.2
   NADP+ + L-proline ⇌ 1-Pyrroline-5-carboxylate + 2 H+ + NADPH  (cytosol)
   Genes: ASJ35_RS04680

9. L-Erythro-4-Hydroxyglutamate:2-Oxoglutarate Aminotransferase, EC 2.6.1.1
   erythro-4-hydroxy-L-glutamate(1-) + 2-Oxoglutarate → 4-hydroxy-2-oxoglutarate(2-) + L-glutamate  (cytosol)
   Genes: ASJ35_RS12200 or ASJ35_RS13230 or ASJ35_RS00245 or ASJ35_RS04100

10. methylthioadenosine nucleosidase, EC 3.2.2.16
   5-Methylthioadenosine + H2O → 5-Methylthio-D-ribose + Adenine  (cytosol)
   Genes: ASJ35_RS13530 and ASJ35_RS13530

11. L-ProlineNAD+ 5-Oxidoreductase, EC 1.5.1.2, 1.5.99.8
   NAD+ + L-proline → 1-Pyrroline-5-carboxylate + 2 H+ + NADH  (cytosol)
   Genes: ASJ35_RS04680

Subsystem: Arginine and proline metabolism